# Peptidoglycan biosynthesis - Bacillus subtilis subsp. subtilis RO-NN-1
KEGG pathway bsr00550
Organism: Bacillus subtilis subsp. subtilis RO-NN-1 (Prokaryotes > Bacteria > Bacilli > Bacillus)
Derived from the reference map by orthology, which does not show that the pathway is active here.
Class: Metabolism > Glycan biosynthesis and metabolism

Peptidoglycan is a macromolecule made of long aminosugar strands cross-linked by short peptides. It forms the cell wall in bacteria surrounding the cytoplasmic membrane. The glycan strands are typically comprised of repeating N-acetylglucosamine (GlcNAc) and N-acetylmuramic acid (MurNAc) disaccharides. Each MurNAc is linked to a peptide of three to five amino acid residues. Disaccharide subunits are first assembled on the cytoplasmic side of the bacterial membrane on a polyisoprenoid anchor (lipid I and II). Polymerization of disaccharide subunits by transglycosylases and cross-linking of glycan strands by transpeptidases occur on the other side of the membrane. Bacterial cell wall biosynthesis inhibitors form a major class of antibiotics.

[Reactions]
UDP-N-acetyl-alpha-D-glucosamine => UDP-N-acetyl-3-(1-carboxyvinyl)-D-glucosamine. Phosphoenolpyruvate + UDP-N-acetyl-alpha-D-glucosamine <=> UDP-N-acetyl-3-(1-carboxyvinyl)-D-glucosamine + Orthophosphate (R00660, EC 2.5.1.7). Catalysed by UDP-N-acetylglucosamine 1-carboxyvinyltransferase: I33_3819, I33_3855.
UDP-N-acetyl-3-(1-carboxyvinyl)-D-glucosamine => UDP-N-acetylmuramate. UDP-N-acetylmuramate + NAD+ <=> UDP-N-acetyl-3-(1-carboxyvinyl)-D-glucosamine + NADH + H+ (R03191, EC 1.3.1.98). Catalysed by UDP-N-acetylmuramate dehydrogenase: murB (I33_1709).
UDP-N-acetylmuramate => UDP-N-acetylmuramoyl-L-alanine. ATP + UDP-N-acetylmuramate + L-Alanine <=> ADP + Orthophosphate + UDP-N-acetylmuramoyl-L-alanine (R03193, EC 6.3.2.8). Catalysed by UDP-N-acetylmuramate--alanine ligase: murC (I33_3033).
UDP-N-acetylmuramoyl-L-alanine => UDP-N-acetylmuramoyl-L-alanyl-D-glutamate. ATP + UDP-N-acetylmuramoyl-L-alanine + D-Glutamate <=> ADP + Orthophosphate + UDP-N-acetylmuramoyl-L-alanyl-D-glutamate (R02783, EC 6.3.2.9). Catalysed by UDP-N-acetylmuramoylalanine--D-glutamate ligase: murD (I33_1706).
UDPMurNAc(oyl-L-Ala-D-gamma-Glu-L-Lys-D-Ala-D-Ala) + di-trans,poly-cis-Undecaprenyl phosphate => MurAc(oyl-L-Ala-D-gamma-Glu-L-Lys-D-Ala-D-Ala)-diphospho-undecaprenol. UDPMurNAc(oyl-L-Ala-D-gamma-Glu-L-Lys-D-Ala-D-Ala) + di-trans,poly-cis-Undecaprenyl phosphate <=> UMP + MurAc(oyl-L-Ala-D-gamma-Glu-L-Lys-D-Ala-D-Ala)-diphospho-undecaprenol (R05629, EC 2.7.8.13). Catalysed by phospho-N-acetylmuramoyl-pentapeptide-transferase: mraY (I33_1705).
MurAc(oyl-L-Ala-D-gamma-Glu-L-Lys-D-Ala-D-Ala)-diphospho-undecaprenol => Undecaprenyl-diphospho-N-acetylmuramoyl-(N-acetylglucosamine)-L-alanyl-gamma-D-glutamyl-L-lysyl-D-alanyl-D-alanine. MurAc(oyl-L-Ala-D-gamma-Glu-L-Lys-D-Ala-D-Ala)-diphospho-undecaprenol + UDP-N-acetyl-alpha-D-glucosamine <=> Undecaprenyl-diphospho-N-acetylmuramoyl-(N-acetylglucosamine)-L-alanyl-gamma-D-glutamyl-L-lysyl-D-alanyl-D-alanine + UDP (R05662, EC 2.4.1.227). Catalysed by UDP-N-acetylglucosamine--N-acetylmuramyl-(pentapeptide) pyrophosphoryl-undecaprenol N-acetylglucosamine transferase: murG (I33_1708).
UDP-N-acetylmuramoyl-L-alanyl-D-glutamate => UDP-N-acetylmuramoyl-L-alanyl-gamma-D-glutamyl-meso-2,6-diaminopimelate. ATP + UDP-N-acetylmuramoyl-L-alanyl-D-glutamate + meso-2,6-Diaminoheptanedioate <=> ADP + Orthophosphate + UDP-N-acetylmuramoyl-L-alanyl-gamma-D-glutamyl-meso-2,6-diaminopimelate (R02788, EC 6.3.2.13). Catalysed by UDP-N-acetylmuramoyl-L-alanyl-D-glutamate--2,6-diaminopimelate ligase: I33_1704.
UDP-N-acetylmuramoyl-L-alanyl-D-glutamyl-6-carboxy-L-lysyl-D-alanyl-D-alanine + di-trans,poly-cis-Undecaprenyl phosphate => Undecaprenyl-diphospho-N-acetylmuramoyl-L-alanyl-D-glutamyl-meso-2,6-diaminopimeloyl-D-alanyl-D-alanine. UDP-N-acetylmuramoyl-L-alanyl-D-glutamyl-6-carboxy-L-lysyl-D-alanyl-D-alanine + di-trans,poly-cis-Undecaprenyl phosphate <=> UMP + Undecaprenyl-diphospho-N-acetylmuramoyl-L-alanyl-D-glutamyl-meso-2,6-diaminopimeloyl-D-alanyl-D-alanine (R05630, EC 2.7.8.13). Catalysed by phospho-N-acetylmuramoyl-pentapeptide-transferase: mraY.
Undecaprenyl-diphospho-N-acetylmuramoyl-L-alanyl-D-glutamyl-meso-2,6-diaminopimeloyl-D-alanyl-D-alanine => Undecaprenyl-diphospho-N-acetylmuramoyl-(N-acetylglucosamine)-L-alanyl-D-glutamyl-meso-2,6-diaminopimeloyl-D-alanyl-D-alanine. Undecaprenyl-diphospho-N-acetylmuramoyl-L-alanyl-D-glutamyl-meso-2,6-diaminopimeloyl-D-alanyl-D-alanine + UDP-N-acetyl-alpha-D-glucosamine <=> Undecaprenyl-diphospho-N-acetylmuramoyl-(N-acetylglucosamine)-L-alanyl-D-glutamyl-meso-2,6-diaminopimeloyl-D-alanyl-D-alanine + UDP (R05032, EC 2.4.1.227). Catalysed by UDP-N-acetylglucosamine--N-acetylmuramyl-(pentapeptide) pyrophosphoryl-undecaprenol N-acetylglucosamine transferase: murG.
UDP-N-acetyl-3-(1-carboxyvinyl)-D-glucosamine => UDP-N-acetylmuramate. UDP-N-acetylmuramate + NADP+ <=> UDP-N-acetyl-3-(1-carboxyvinyl)-D-glucosamine + NADPH + H+ (R03192, EC 1.3.1.98). Catalysed by UDP-N-acetylmuramate dehydrogenase: murB.
D-Alanine <=> D-Alanyl-D-alanine. ATP + 2 D-Alanine <=> ADP + Orthophosphate + D-Alanyl-D-alanine (R01150, EC 6.3.2.4). Catalysed by D-alanine-D-alanine ligase: I33_0522.
di-trans,poly-cis-Undecaprenol => di-trans,poly-cis-Undecaprenyl phosphate. ATP + di-trans,poly-cis-Undecaprenol <=> ADP + di-trans,poly-cis-Undecaprenyl phosphate (R05626, EC 2.7.1.66). Catalysed by undecaprenol kinase: I33_2615.
trans,trans-Farnesyl diphosphate => di-trans,poly-cis-Undecaprenyl diphosphate. trans,trans-Farnesyl diphosphate + 8 Isopentenyl diphosphate <=> di-trans,poly-cis-Undecaprenyl diphosphate + 8 Diphosphate (R06447, EC 2.5.1.31). Catalysed by undecaprenyl diphosphate synthase: uppS (I33_1840).
di-trans,poly-cis-Undecaprenyl diphosphate => di-trans,poly-cis-Undecaprenyl phosphate. di-trans,poly-cis-Undecaprenyl diphosphate + H2O <=> di-trans,poly-cis-Undecaprenyl phosphate + Orthophosphate (R05627, EC 3.6.1.27). Catalysed by undecaprenyl-diphosphatase: uppP (I33_3201); undecaprenyl-diphosphatase: I33_3788.

[Other genes on the map]
I33_2292: penicillin-binding protein, 1A family, putative [K05366; EC 2.4.99.28, 3.4.16.4]
I33_1142: penicillin-binding protein, 1A family [K12555; EC 2.4.99.28, 3.4.16.4]
I33_3241: transglycosylase domain protein [K18770; EC 2.4.99.28, 3.4.16.4]
I33_3896: hypothetical protein [K21464; EC 2.4.99.28, 3.4.16.4]
I33_1702: penicillin-binding protein 2B [K08724]
I33_1703: stage V sporulation protein D [K08384]
I33_2583: penicillin-binding Protein dimerization domain family [K21465]
I33_1576: penicillin-binding Protein dimerization domain family [K21466]
I33_0015: D-alanyl-D-alanine carboxypeptidase [K07258; EC 3.4.16.4]
I33_2384: sporulation-specific penicillin-binding protein 5* [K07258; EC 3.4.16.4]
I33_2056: D-alanyl-D-alanine carboxypeptidase/D-alanyl-D-alanine-endopeptidase [K07259; EC 3.4.16.4, 3.4.21.-]
I33_0212: beta-lactamase [K21469; EC 3.4.16.4]
I33_2202: YokZ [K07260; EC 3.4.17.14]

[Compounds on the reference map, across all species]
UDP-N-acetyl-alpha-D-glucosamine; D-Alanine; trans,trans-Farnesyl diphosphate; UDP-N-acetylmuramoyl-L-alanyl-D-glutamate; D-Alanyl-D-alanine; UDP-N-acetylmuramate; UDP-N-acetylmuramoyl-L-alanine; di-trans,poly-cis-Undecaprenyl diphosphate; UDP-N-acetyl-3-(1-carboxyvinyl)-D-glucosamine; UDPMurNAc(oyl-L-Ala-D-gamma-Glu-L-Lys-D-Ala-D-Ala); MurAc(oyl-L-Ala-D-gamma-Glu-L-Lys-D-Ala-D-Ala)-diphospho-undecaprenol; UDP-N-acetylmuramoyl-L-alanyl-gamma-D-glutamyl-meso-2,6-diaminopimelate; UDP-N-acetylmuramoyl-L-alanyl-D-glutamyl-6-carboxy-L-lysyl-D-alanyl-D-alanine; UDP-N-acetylmuramoyl-L-alanyl-gamma-D-glutamyl-L-lysine; Undecaprenyl-diphospho-N-acetylmuramoyl-(N-acetylglucosamine)-L-alanyl-gamma-D-glutamyl-L-lysyl-D-alanyl-D-alanine; Undecaprenyl-diphospho-N-acetylmuramoyl-(N-acetylglucosamine)-L-alanyl-D-isoglutaminyl-L-lysyl-D-alanyl-D-alanine; Undecaprenyl-diphospho-N-acetylmuramoyl-(N-acetylglucosamine)-L-alanyl-D-isoglutaminyl-L-lysyl-(glycyl)5-D-alanyl-D-alanine; Crosslinked peptidoglycan; Undecaprenyl-diphospho-N-acetylmuramoyl-L-alanyl-D-glutamyl-meso-2,6-diaminopimeloyl-D-alanyl-D-alanine; Undecaprenyl-diphospho-N-acetylmuramoyl-(N-acetylglucosamine)-L-alanyl-D-glutamyl-meso-2,6-diaminopimeloyl-D-alanyl-D-alanine; Undecaprenyl-diphospho-N-acetylmuramoyl-(N-acetylglucosamine)-L-alanyl-D-isoglutaminyl-L-lysyl-(glycyl)-D-alanyl-D-alanine; Undecaprenyl-diphospho-N-acetylmuramoyl-(N-acetylglucosamine)-L-alanyl-D-isoglutaminyl-L-lysyl-(glycyl)3-D-alanyl-D-alanine; Undecaprenyl-diphospho-N-acetylmuramoyl-(N-acetylglucosamine)-L-alanyl-gamma-D-glutamyl-L-lysyl-(L-alanyl-L-alanyl)-D-alanyl-D-alanine; Undecaprenyl-diphospho-N-acetylmuramoyl-(N-acetylglucosamine)-L-alanyl-gamma-D-glutamyl-L-lysyl-(L-alanyl)-D-alanyl-D-alanine; di-trans,poly-cis-Undecaprenyl phosphate; di-trans,poly-cis-Undecaprenol; UDP-N-acetyl-alpha-D-muramoyl-L-alanyl-L-glutamate

[Related pathways]
D-Amino acid metabolism; Amino sugar and nucleotide sugar metabolism; Terpenoid backbone biosynthesis
